Biosynthesis of secondary metabolites - Brettanomyces nanus (part 2 of 3)
KEGG pathway bnn01110
Organism: Brettanomyces nanus (Eukaryotes > Fungi > Ascomycetes > Pichiomycetes)
The steps and any description are KEGG's general ones. This genome's genes are matched to them by orthology.

Ornithine-ammonia cycle (module M00978, partly present)
2. L-Glutamine <=> Carbamoyl phosphate. 2 ATP + L-Glutamine + HCO3- + H2O <=> 2 ADP + Orthophosphate + L-Glutamate + Carbamoyl phosphate (R00575, EC 6.3.5.5). Catalysed by carbamoyl-phosphate synthase large subunit: CPA2 (FOA43_004095); carbamoyl-phosphate synthase small subunit: CPA1 (FOA43_003578); carbamoyl-phosphate synthase / aspartate carbamoyltransferase: URA2 (FOA43_002511).
3. Carbamoyl phosphate <=> L-Citrulline. Carbamoyl phosphate + L-Ornithine <=> Orthophosphate + L-Citrulline (R01398, EC 2.1.3.3). Catalysed by ornithine carbamoyltransferase: FOA43_003715.
4. L-Citrulline <=> N-(L-Arginino)succinate. ATP + L-Citrulline + L-Aspartate <=> AMP + Diphosphate + N-(L-Arginino)succinate (R01954, EC 6.3.4.5). Catalysed by argininosuccinate synthase: ARG1 (FOA43_000309).
5. N-(L-Arginino)succinate <=> L-Arginine. N-(L-Arginino)succinate <=> Fumarate + L-Arginine (R01086, EC 4.3.2.1). Catalysed by argininosuccinate lyase: ARG4 (FOA43_000838).
6. L-Arginine <=> CO2 + Ammonia. Reaction R13308. No gene is listed for this step.

C10-C20 isoprenoid biosynthesis, non-plant eukaryotes (module M00367, partly present)
1. Dimethylallyl diphosphate + Isopentenyl diphosphate <=> Geranyl diphosphate. Dimethylallyl diphosphate + Isopentenyl diphosphate <=> Diphosphate + Geranyl diphosphate (R01658, EC 2.5.1.1). Catalysed by farnesyl diphosphate synthase: FPS1 (FOA43_000036); geranylgeranyl diphosphate synthase, type III: FOA43_004177.
2. Geranyl diphosphate + Isopentenyl diphosphate <=> trans,trans-Farnesyl diphosphate. Geranyl diphosphate + Isopentenyl diphosphate <=> Diphosphate + trans,trans-Farnesyl diphosphate (R02003, EC 2.5.1.10). Catalysed by farnesyl diphosphate synthase: FPS1; geranylgeranyl diphosphate synthase, type III: FOA43_004177.
3. trans,trans-Farnesyl diphosphate + Isopentenyl diphosphate <=> Geranylgeranyl diphosphate. trans,trans-Farnesyl diphosphate + Isopentenyl diphosphate <=> Diphosphate + Geranylgeranyl diphosphate (R02061, EC 2.5.1.29). Catalysed by geranylgeranyl diphosphate synthase, type III: FOA43_004177.

Further reactions
  Cycloartenol <=> 24-Methylidenecycloartanol. Cycloartenol + S-Adenosyl-L-methionine <=> 24-Methylidenecycloartanol + S-Adenosyl-L-homocysteine (R07481, EC 2.1.1.41). Catalysed by sterol 24-C-methyltransferase: ERG6.
  Obtusifoliol <=> 4alpha-Methyl-5alpha-ergosta-8,14,24(28)-trien-3beta-ol. Obtusifoliol + 3 [Reduced NADPH---hemoprotein reductase] + 3 Oxygen <=> 4alpha-Methyl-5alpha-ergosta-8,14,24(28)-trien-3beta-ol + Formate + 3 [Oxidized NADPH---hemoprotein reductase] + 4 H2O (R05731, EC 1.14.14.154). Catalysed by sterol 14alpha-demethylase: ERG11.
  4alpha-Methyl-5alpha-ergosta-8,14,24(28)-trien-3beta-ol <=> 4alpha-Methylfecosterol. 4alpha-Methyl-5alpha-ergosta-8,14,24(28)-trien-3beta-ol + NADPH + H+ <=> 4alpha-Methylfecosterol + NADP+ (R07483, EC 1.3.1.70). Catalysed by Delta14-sterol reductase: FOA43_003302.
  Delta7-Avenasterol <=> 5-Dehydroavenasterol. Delta7-Avenasterol + 2 Ferrocytochrome b5 + Oxygen + 2 H+ <=> 5-Dehydroavenasterol + 2 Ferricytochrome b5 + 2 H2O (R07486, EC 1.14.19.20). Catalysed by Delta7-sterol 5-desaturase: FOA43_000494.
  OPC8-CoA <=> trans-2-Enoyl-OPC8-CoA. OPC8-CoA + FAD <=> trans-2-Enoyl-OPC8-CoA + FADH2 (R07888, EC 1.3.3.6). Catalysed by acyl-CoA oxidase: FOA43_004361.
  3-Oxo-OPC8-CoA <=> OPC6-CoA. OPC6-CoA + Acetyl-CoA <=> CoA + 3-Oxo-OPC8-CoA (R07891, EC 2.3.1.16). Catalysed by acetyl-CoA acyltransferase 1: FOA43_003842.
  OPC6-CoA <=> trans-2-Enoyl-OPC6-CoA. OPC6-CoA + FAD <=> trans-2-Enoyl-OPC6-CoA + FADH2 (R07892, EC 1.3.3.6). Catalysed by acyl-CoA oxidase: FOA43_004361.
  3-Oxo-OPC6-CoA <=> OPC4-CoA. OPC4-CoA + Acetyl-CoA <=> CoA + 3-Oxo-OPC6-CoA (R07895, EC 2.3.1.16). Catalysed by acetyl-CoA acyltransferase 1: FOA43_003842.
  OPC4-CoA <=> trans-2-Enoyl-OPC4-CoA. OPC4-CoA + FAD <=> trans-2-Enoyl-OPC4-CoA + FADH2 (R07896, EC 1.3.3.6). Catalysed by acyl-CoA oxidase: FOA43_004361.
  3-Oxo-OPC4-CoA <=> (+)-7-Isojasmonic acid CoA. (+)-7-Isojasmonic acid CoA + Acetyl-CoA <=> CoA + 3-Oxo-OPC4-CoA (R07899, EC 2.3.1.16). Catalysed by acetyl-CoA acyltransferase 1: FOA43_003842.
  4-Hydroxybenzoate + all-trans-Polyprenyl diphosphate <=> 4-Hydroxy-3-polyprenylbenzoate. all-trans-Polyprenyl diphosphate + 4-Hydroxybenzoate <=> 4-Hydroxy-3-polyprenylbenzoate + Diphosphate (R05000, EC 2.5.1.39). Catalysed by 4-hydroxybenzoate polyprenyltransferase: FOA43_004576.
  2-Methoxy-6-all-trans-polyprenyl-1,4-benzoquinol <=> 5-Methoxy-2-methyl-3-(all-trans-polyprenyl)benzene-1,4-diol. S-Adenosyl-L-methionine + 2-Methoxy-6-all-trans-polyprenyl-1,4-benzoquinol <=> S-Adenosyl-L-homocysteine + 5-Methoxy-2-methyl-3-(all-trans-polyprenyl)benzene-1,4-diol (R09737, EC 2.1.1.201). Catalysed by 2-methoxy-6-polyprenyl-1,4-benzoquinol methylase: COQ5 (FOA43_001644).
  5-Methoxy-2-methyl-3-(all-trans-polyprenyl)benzene-1,4-diol <=> 3-Demethylubiquinol. 5-Methoxy-2-methyl-3-(all-trans-polyprenyl)benzene-1,4-diol + Reduced acceptor + Oxygen <=> 3-Demethylubiquinol + Acceptor + H2O (R12067, EC 1.14.99.60). Catalysed by 3-demethoxyubiquinol 3-hydroxylase: FOA43_002058.
  D-Fructose 6-phosphate <=> D-Mannose 6-phosphate. D-Mannose 6-phosphate <=> D-Fructose 6-phosphate (R00772, EC 5.3.1.8). Catalysed by mannose-6-phosphate isomerase: PMI40 (FOA43_001640).
  D-Mannose 6-phosphate <=> D-Mannose 1-phosphate (R01818, EC 5.4.2.8). Catalysed by phosphomannomutase: PMM1 (FOA43_001031).
  D-Mannose 1-phosphate <=> GDP-mannose. GTP + D-Mannose 1-phosphate <=> Diphosphate + GDP-mannose (R00885, EC 2.7.7.13). Catalysed by mannose-1-phosphate guanylyltransferase: MPG1 (FOA43_000368).
  Glycine <=> 5-Aminolevulinate. Succinyl-CoA + Glycine <=> 5-Aminolevulinate + CoA + CO2 (R00830, EC 2.3.1.37). Catalysed by 5-aminolevulinate synthase: HEM1 (FOA43_004499).
  L-Methionine <=> S-Adenosyl-L-methionine. Orthophosphate + Diphosphate + S-Adenosyl-L-methionine <=> ATP + L-Methionine + H2O (R00177, EC 2.5.1.6). Catalysed by S-adenosylmethionine synthetase: SAM1 (FOA43_001559).
  Amylose <=> Starch (R02110, EC 2.4.1.18). Catalysed by 1,4-alpha-glucan branching enzyme: GLC3 (FOA43_000383).
  dTDP-glucose <=> dTDP-4-oxo-6-deoxy-D-glucose. dTDP-glucose <=> dTDP-4-oxo-6-deoxy-D-glucose + H2O (R06513, EC 4.2.1.46). Catalysed by dTDP-glucose 4,6-dehydratase: FOA43_002859.
  L-Arogenate <=> L-Phenylalanine. L-Arogenate <=> L-Phenylalanine + H2O + CO2 (R00691, EC 4.2.1.51). Catalysed by prephenate dehydratase: FOA43_003008.
  O-Acetyl-L-serine + Hydrogen sulfide <=> L-Cysteine. O-Acetyl-L-serine + Hydrogen sulfide <=> L-Cysteine + Acetate (R00897, EC 2.5.1.47). Catalysed by cysteine synthase: MCY1 (FOA43_001730), FOA43_003124, FOA43_003197; O-acetylhomoserine/O-acetylserine sulfhydrylase: FOA43_003555.
  trans,trans-Farnesyl diphosphate <=> ditrans,polycis-Polyprenyl diphosphate. trans,trans-Farnesyl diphosphate + n Isopentenyl diphosphate <=> ditrans,polycis-Polyprenyl diphosphate + n Diphosphate (R05556, EC 2.5.1.87). Catalysed by ditrans,polycis-polyprenyl diphosphate synthase: FOA43_001380, FOA43_004482; dehydrodolichyl diphosphate syntase complex subunit NUS1: FOA43_000193.
  trans,trans-Farnesyl diphosphate <=> all-trans-Hexaprenyl diphosphate. trans,trans-Farnesyl diphosphate + 3 Isopentenyl diphosphate <=> all-trans-Hexaprenyl diphosphate + 3 Diphosphate (R09245, EC 2.5.1.83). Catalysed by hexaprenyl diphosphate synthase: FOA43_001379.
  trans,trans-Farnesyl diphosphate <=> S-Farnesyl protein. trans,trans-Farnesyl diphosphate + Protein-cysteine <=> S-Farnesyl protein + Diphosphate (R09844, EC 2.5.1.58). Catalysed by protein farnesyltransferase subunit beta: FOA43_002628; protein farnesyltransferase/geranylgeranyltransferase type-1 subunit alpha: FOA43_002517.
  S-Farnesyl protein <=> Protein C-terminal S-farnesyl-L-cysteine. S-Farnesyl protein + H2O <=> Protein C-terminal S-farnesyl-L-cysteine + Peptide (R09845, EC 3.4.24.84). Catalysed by STE24 endopeptidase: FOA43_003379.
  Lanosterol <=> 4,4-Dimethyl-5alpha-cholesta-8,14,24-trien-3beta-ol. Lanosterol + 6 Reduced ferredoxin + 6 H+ + 3 Oxygen <=> 4,4-Dimethyl-5alpha-cholesta-8,14,24-trien-3beta-ol + Formate + 6 Oxidized ferredoxin + 4 H2O (R12323, EC 1.14.15.36). Catalysed by sterol 14alpha-demethylase: ERG11.
  Acyl-carrier protein + Malonyl-CoA <=> Malonyl-[acyl-carrier protein]. Malonyl-CoA + Acyl-carrier protein <=> CoA + Malonyl-[acyl-carrier protein] (R01626, EC 2.3.1.39). Catalysed by [acyl-carrier-protein] S-malonyltransferase: FOA43_004155.
  Acetyl-CoA <=> Malonyl-CoA. ATP + Acetyl-CoA + HCO3- <=> ADP + Orthophosphate + Malonyl-CoA (R00742, EC 6.4.1.2). Catalysed by acetyl-CoA carboxylase / biotin carboxylase 1: ACC1 (FOA43_000401).
  Acetaldehyde <=> Acetate. Acetaldehyde + NAD+ + H2O <=> Acetate + NADH + H+ (R00710, EC 1.2.1.3). Catalysed by aldehyde dehydrogenase (NAD+): FOA43_000389, FOA43_001185, FOA43_001480, FOA43_001655, FOA43_001997, ALD4 (FOA43_004368).
  Acetate <=> Acetyl-CoA. ATP + Acetate + CoA <=> AMP + Diphosphate + Acetyl-CoA (R00235, EC 6.2.1.1). Catalysed by acetyl-CoA synthetase: ACS2 (FOA43_000964), ACS1_1 (FOA43_001411), ACS1_2 (FOA43_001412).
  Propanoyl-CoA + Acetyl-CoA <=> 2-Methylacetoacetyl-CoA. Propanoyl-CoA + Acetyl-CoA <=> CoA + 2-Methylacetoacetyl-CoA (R00927, EC 2.3.1.16). Catalysed by acetyl-CoA acyltransferase 1: FOA43_003842.
  cis-beta-D-Glucosyl-2-hydroxycinnamate <=> cis-2-Hydroxycinnamate. cis-beta-D-Glucosyl-2-hydroxycinnamate + H2O <=> cis-2-Hydroxycinnamate + D-Glucose (R04998, EC 3.2.1.21). Catalysed by beta-glucosidase: FOA43_000830, FOA43_001954, FOA43_002376, FOA43_002638, FOA43_002643, FOA43_002656, FOA43_004628.
  Very-long-chain acyl-CoA + Malonyl-CoA <=> Very-long-chain 3-oxoacyl-CoA. Very-long-chain acyl-CoA + Malonyl-CoA <=> Very-long-chain 3-oxoacyl-CoA + CO2 + CoA (R10825, EC 2.3.1.199). Catalysed by fatty acid elongase 2: ELO2 (FOA43_000668); fatty acid elongase 3: ELO3 (FOA43_004431).
  Malonyl-CoA <=> Dodecanoyl-[acyl-carrier protein]. Malonyl-CoA + Acetyl-CoA <=> Dodecanoyl-[acyl-carrier protein] (R11671). Catalysed by 3-oxoacyl-[acyl-carrier protein] reductase: FOA43_002444; [acyl-carrier-protein] S-malonyltransferase: FOA43_004155.
  4-Hydroxybenzoate + all-trans-Nonaprenyl diphosphate <=> 3-Nonaprenyl-4-hydroxybenzoate. all-trans-Nonaprenyl diphosphate + 4-Hydroxybenzoate <=> Diphosphate + 3-Nonaprenyl-4-hydroxybenzoate (R07273, EC 2.5.1.39). Catalysed by 4-hydroxybenzoate polyprenyltransferase: FOA43_004576.
  L-Phenylalanine <=> Phenylpyruvate. L-Phenylalanine + Pyruvate <=> Phenylpyruvate + L-Alanine (R00692, EC 2.6.1.58). Catalysed by aromatic amino acid aminotransferase II: FOA43_004514.
  L-Aspartate <=> Oxaloacetate. L-Aspartate + 2-Oxoglutarate <=> Oxaloacetate + L-Glutamate (R00355, EC 2.6.1.1). Catalysed by aspartate aminotransferase, cytoplasmic: FOA43_004623; aspartate aminotransferase, mitochondrial: FOA43_000506.
  Oxaloacetate <=> Phosphoenolpyruvate. ATP + Oxaloacetate <=> ADP + Phosphoenolpyruvate + CO2 (R00341, EC 4.1.1.49). Catalysed by phosphoenolpyruvate carboxykinase (ATP): PCK1 (FOA43_001783).
  Pyruvate <=> Phosphoenolpyruvate. ATP + Pyruvate <=> ADP + Phosphoenolpyruvate (R00200, EC 2.7.1.40). Catalysed by pyruvate kinase: PYK1 (FOA43_002091).
  Pyruvate <=> Acetyl-CoA. Pyruvate + CoA + NAD+ <=> Acetyl-CoA + CO2 + NADH + H+ (R00209, EC 1.2.1.104). Catalysed by pyruvate dehydrogenase E1 component subunit alpha: PDA1 (FOA43_001853); pyruvate dehydrogenase E1 component subunit beta: PDB1 (FOA43_000168); dihydrolipoyl dehydrogenase: LPD1; pyruvate dehydrogenase E2 component (dihydrolipoyllysine-residue acetyltransferase): FOA43_004796.
  Dopamine <=> 3,4-Dihydroxyphenylacetaldehyde. Dopamine + H2O + Oxygen <=> 3,4-Dihydroxyphenylacetaldehyde + Ammonia + Hydrogen peroxide (R04300, EC 1.4.3.21). Catalysed by primary-amine oxidase: FOA43_003998.
  L-Tyrosine <=> 3-(4-Hydroxyphenyl)pyruvate. L-Tyrosine + 2-Oxoglutarate <=> 3-(4-Hydroxyphenyl)pyruvate + L-Glutamate (R00734, EC 2.6.1.1, 2.6.1.5, 2.6.1.57, 2.6.1.9). Catalysed by histidinol-phosphate aminotransferase: FOA43_000028, FOA43_002460; aromatic amino acid aminotransferase I / 2-aminoadipate transaminase: FOA43_000076, FOA43_002087; aromatic amino acid aminotransferase II: FOA43_004514; aspartate aminotransferase, cytoplasmic: FOA43_004623; aspartate aminotransferase, mitochondrial: FOA43_000506.
  L-Tyrosine <=> 3-(4-Hydroxyphenyl)pyruvate. L-Tyrosine + Pyruvate <=> 3-(4-Hydroxyphenyl)pyruvate + L-Alanine (R09254, EC 2.6.1.58). Catalysed by aromatic amino acid aminotransferase II: FOA43_004514.
  Geranylgeranyl diphosphate <=> all-trans-Hexaprenyl diphosphate. Geranylgeranyl diphosphate + 2 Isopentenyl diphosphate <=> all-trans-Hexaprenyl diphosphate + 2 Diphosphate (R09246, EC 2.5.1.82). Catalysed by hexaprenyl diphosphate synthase: FOA43_001379.
  Dimethylallyl diphosphate <=> tRNA containing 6-isopentenyladenosine. Dimethylallyl diphosphate + tRNA adenine <=> Diphosphate + tRNA containing 6-isopentenyladenosine (R01122, EC 2.5.1.75). Catalysed by tRNA dimethylallyltransferase: FOA43_002141.
  Menaquinone <=> Menaquinol. Menaquinone + H+ + NADH <=> Menaquinol + NAD+ (R02964, EC 1.6.5.2). Catalysed by NAD(P)H dehydrogenase (quinone): PST2_1 (FOA43_003319), FOA43_004428, PST2_2 (FOA43_004429).
  Phylloquinol <=> Phylloquinone. Phylloquinone + NADH + H+ <=> Phylloquinol + NAD+ (R03816, EC 1.6.5.2). Catalysed by NAD(P)H dehydrogenase (quinone): PST2_1, FOA43_004428, PST2_2.
  L-Glutamate <=> 2-Oxoglutarate. 2 L-Glutamate + NAD+ <=> L-Glutamine + 2-Oxoglutarate + NADH + H+ (R00093, EC 1.4.1.14). Catalysed by glutamate synthase (NADH): GLT1 (FOA43_002177).
  2-Oxoglutarate <=> (R)-2-Hydroxybutane-1,2,4-tricarboxylate. Acetyl-CoA + H2O + 2-Oxoglutarate <=> (R)-2-Hydroxybutane-1,2,4-tricarboxylate + CoA (R00271, EC 2.3.3.14). Catalysed by homocitrate synthase: LYS21 (FOA43_003157).
  (R)-2-Hydroxybutane-1,2,4-tricarboxylate <=> (Z)-But-1-ene-1,2,4-tricarboxylate. (R)-2-Hydroxybutane-1,2,4-tricarboxylate <=> (Z)-But-1-ene-1,2,4-tricarboxylate + H2O (R03444, EC 4.2.1.-). Catalysed by homoaconitase: ACO2 (FOA43_002978).
  2-Oxoglutarate <=> Succinyl-CoA. 2-Oxoglutarate + CoA + NAD+ <=> Succinyl-CoA + CO2 + NADH + H+ (R08549, EC 1.2.1.105). Catalysed by 2-oxoglutarate dehydrogenase E1 component: KGD1 (FOA43_003818); dihydrolipoyl dehydrogenase: LPD1; 2-oxoglutarate dehydrogenase E2 component (dihydrolipoamide succinyltransferase): KGD2 (FOA43_004020).
  L-Glutamate <=> L-Glutamyl 5-phosphate. ATP + L-Glutamate <=> ADP + L-Glutamyl 5-phosphate (R00239, EC 2.7.2.11). Catalysed by glutamate 5-kinase: FOA43_003152.
  L-Glutamate <=> N-Acetyl-L-glutamate. Acetyl-CoA + L-Glutamate <=> CoA + N-Acetyl-L-glutamate (R00259, EC 2.3.1.1). Catalysed by amino-acid N-acetyltransferase: FOA43_003380; glutamate N-acetyltransferase / amino-acid N-acetyltransferase: FOA43_001045.
  N-Acetyl-L-glutamate <=> N-Acetyl-L-glutamate 5-phosphate. ATP + N-Acetyl-L-glutamate <=> ADP + N-Acetyl-L-glutamate 5-phosphate (R02649, EC 2.7.2.8). Catalysed by N-acetyl-gamma-glutamyl-phosphate reductase / acetylglutamate kinase: ARG5 (FOA43_003254).
  Uroporphyrinogen I <=> Coproporphyrinogen I. Uroporphyrinogen I <=> Coproporphyrinogen I + 4 CO2 (R04972, EC 4.1.1.37). Catalysed by uroporphyrinogen decarboxylase: HEM12.
  Coproporphyrinogen III <=> Coproporphyrin III. Coproporphyrinogen III + 3 Oxygen <=> Coproporphyrin III + 3 Hydrogen peroxide (R04178, EC 1.3.3.15). Catalysed by protoporphyrinogen/coproporphyrinogen III oxidase: FOA43_003588.
  Heme <=> Heme O. Heme + H2O + trans,trans-Farnesyl diphosphate <=> Heme O + Diphosphate (R07411, EC 2.5.1.141). Catalysed by heme o synthase: FOA43_000641.
  Heme O <=> Heme A. Heme O + H2O + 2 Acceptor <=> Heme A + 2 Reduced acceptor (R07412, EC 1.17.99.9). Catalysed by heme a synthase: FOA43_002209.
  3-Phospho-D-glycerate <=> 3-Phospho-D-glyceroyl phosphate. ATP + 3-Phospho-D-glycerate <=> ADP + 3-Phospho-D-glyceroyl phosphate (R01512, EC 2.7.2.3). Catalysed by phosphoglycerate kinase: PGK1 (FOA43_000138).
  3-Phospho-D-glycerate <=> 3-Phosphonooxypyruvate. 3-Phospho-D-glycerate + NAD+ <=> 3-Phosphonooxypyruvate + NADH + H+ (R01513, EC 1.1.1.95). Catalysed by D-3-phosphoglycerate dehydrogenase / 2-oxoglutarate reductase: SER3 (FOA43_000574).
  L-Serine <=> Pyruvate. L-Serine <=> Pyruvate + Ammonia (R00220, EC 4.3.1.19). Catalysed by threonine dehydratase: ILV1 (FOA43_000085).
  L-Serine <=> O-Phospho-L-serine. O-Phospho-L-serine + H2O <=> L-Serine + Orthophosphate (R00582, EC 3.1.3.3). Catalysed by phosphoserine phosphatase: FOA43_003333.
  O-Phospho-L-serine <=> 3-Phosphonooxypyruvate. O-Phospho-L-serine + 2-Oxoglutarate <=> 3-Phosphonooxypyruvate + L-Glutamate (R04173, EC 2.6.1.52). Catalysed by phosphoserine aminotransferase: FOA43_001341.
  L-Cystathionine <=> L-Homocysteine. L-Cystathionine + H2O <=> L-Homocysteine + Ammonia + Pyruvate (R01286, EC 4.4.1.13). Catalysed by cysteine-S-conjugate beta-lyase: MET2 (FOA43_003340), FOA43_003601.
  2-Oxo-5-methylthiopentanoic acid <=> Homomethionine. 2-Oxo-5-methylthiopentanoic acid + L-Amino acid <=> Homomethionine + 2-Oxo acid (R08622, EC 2.6.1.-). Catalysed by branched-chain amino acid aminotransferase: BAT1.
  L-Homocysteine <=> L-Methionine. 5-Methyltetrahydropteroyltri-L-glutamate + L-Homocysteine <=> Tetrahydropteroyltri-L-glutamate + L-Methionine (R04405, EC 2.1.1.14). Catalysed by 5-methyltetrahydropteroyltriglutamate--homocysteine methyltransferase: MET6 (FOA43_001538).
  L-Homocysteine <=> L-Methionine. S-Methyl-L-methionine + L-Homocysteine <=> 2 L-Methionine (R11063, EC 2.1.1.10). Catalysed by homocysteine S-methyltransferase: FOA43_004219.
  2-Phospho-D-glycerate <=> Phosphoenolpyruvate. 2-Phospho-D-glycerate <=> Phosphoenolpyruvate + H2O (R00658, EC 4.2.1.11). Catalysed by enolase 1/2/3: ENO1 (FOA43_004398).
  2-Phospho-D-glycerate <=> 3-Phospho-D-glycerate (R01518, EC 5.4.2.11). Catalysed by 2,3-bisphosphoglycerate-dependent phosphoglycerate mutase: FOA43_001247, GPM1 (FOA43_004761); 2,3-bisphosphoglycerate-dependent phosphoglycerate mutase: FOA43_003419.
  Ammonia <=> L-Glutamine. L-Glutamine + H2O <=> L-Glutamate + Ammonia (R00256, EC 6.3.5.5). Catalysed by carbamoyl-phosphate synthase large subunit: CPA2; carbamoyl-phosphate synthase small subunit: CPA1; carbamoyl-phosphate synthase / aspartate carbamoyltransferase: URA2.
  L-Proline <=> (S)-1-Pyrroline-5-carboxylate. L-Proline + NAD+ <=> (S)-1-Pyrroline-5-carboxylate + NADH + H+ (R01248, EC 1.5.1.2). Catalysed by pyrroline-5-carboxylate reductase: FOA43_003376.
  L-Proline <=> (S)-1-Pyrroline-5-carboxylate. L-Proline + NADP+ <=> (S)-1-Pyrroline-5-carboxylate + NADPH + H+ (R01251, EC 1.5.1.2). Catalysed by pyrroline-5-carboxylate reductase: FOA43_003376.
  L-Proline <=> (S)-1-Pyrroline-5-carboxylate. L-Proline + Quinone <=> (S)-1-Pyrroline-5-carboxylate + Hydroquinone (R01253, EC 1.5.5.2). Catalysed by proline dehydrogenase: FOA43_002191.
  ATP + Glycerol <=> ADP + sn-Glycerol 3-phosphate (R00847, EC 2.7.1.30). Catalysed by glycerol kinase: FOA43_004688.
  ATP + Glycerone <=> ADP + Glycerone phosphate (R01011, EC 2.7.1.29). Catalysed by triose/dihydroxyacetone kinase / FAD-AMP lyase (cyclizing): FOA43_001760.
  ADP <=> ATP. ATP + H2O <=> ADP + Orthophosphate (R00086, EC 3.6.1.5). Catalysed by Golgi apyrase: FOA43_001646, FOA43_002248.
  Links 1-Acylglycerol and Glycerol. 1-Acylglycerol + H2O <=> Glycerol + Fatty acid (R01351, EC 3.1.1.23). Catalysed by acylglycerol lipase: FOA43_004627.
  Links D-Glyceraldehyde and D-Glycerate. D-Glyceraldehyde + NAD+ + H2O <=> D-Glycerate + NADH + H+ (R01752, EC 1.2.1.3). Catalysed by aldehyde dehydrogenase (NAD+): FOA43_000389, FOA43_001185, FOA43_001480, FOA43_001655, FOA43_001997, ALD4.
  Links Glycerol and Glycerone. Glycerol + NADP+ <=> Glycerone + NADPH + H+ (R01039, EC 1.1.1.156). Catalysed by glycerol 2-dehydrogenase (NADP+): FOA43_004654.
  Links Triacylglycerol and 1,2-Diacyl-sn-glycerol. Triacylglycerol + H2O <=> 1,2-Diacyl-sn-glycerol + Fatty acid (R02250, EC 3.1.1.3). Catalysed by triacylglycerol lipase: FOA43_002921; TAG lipase / steryl ester hydrolase / phospholipase A2 / LPA acyltransferase: FOA43_003779; TAG lipase / lysophosphatidylethanolamine acyltransferase: FOA43_001597; lipase ATG15: FOA43_000409.
  1,2-Diacyl-sn-glycerol <=> Phosphatidate. Phosphatidate + H2O <=> 1,2-Diacyl-sn-glycerol + Orthophosphate (R02239, EC 3.1.3.4). Catalysed by phosphatidate phosphatase LPIN: FOA43_000756; diacylglycerol diphosphate phosphatase / phosphatidate phosphatase: FOA43_002951, FOA43_004734.
  CDP-diacylglycerol <=> Phosphatidylserine. CDP-diacylglycerol + L-Serine <=> CMP + Phosphatidylserine (R01800, EC 2.7.8.8). Catalysed by CDP-diacylglycerol---serine O-phosphatidyltransferase: CHO1 (FOA43_004622).
  Phosphatidylserine <=> Phosphatidylethanolamine. Phosphatidylserine <=> Phosphatidylethanolamine + CO2 (R02055, EC 4.1.1.65). Catalysed by phosphatidylserine decarboxylase: FOA43_000639, FOA43_004600.
  Phosphatidylethanolamine <=> Phosphatidate. Phosphatidylethanolamine + H2O <=> Ethanolamine + Phosphatidate (R02051, EC 3.1.4.4). Catalysed by phospholipase D1/2: FOA43_000727.
  Phosphatidate <=> CDP-diacylglycerol. CTP + Phosphatidate <=> Diphosphate + CDP-diacylglycerol (R01799, EC 2.7.7.41). Catalysed by phosphatidate cytidylyltransferase: FOA43_001736.
  Phosphatidylcholine <=> Phosphatidate. Phosphatidylcholine + H2O <=> Phosphatidate + Choline (R01310, EC 3.1.4.4). Catalysed by phospholipase D1/2: FOA43_000727.
  Phosphatidate <=> 1-Acyl-sn-glycerol 3-phosphate. Phosphatidate + CoA <=> 1-Acyl-sn-glycerol 3-phosphate + Acyl-CoA (R02241, EC 2.3.1.51). Catalysed by lysophosphatidate acyltransferase: FOA43_004723; lysophospholipid acyltransferase: FOA43_003191; TAG lipase / steryl ester hydrolase / phospholipase A2 / LPA acyltransferase: FOA43_003779; 1-acylglycerol-3-phosphate O-acyltransferase: FOA43_003069.
  Links 1,2-Diacyl-sn-glycerol and Triacylglycerol. Phospholipid + 1,2-Diacyl-sn-glycerol <=> Lysophospholipid + Triacylglycerol (R05333, EC 2.3.1.158). Catalysed by phospholipid:diacylglycerol acyltransferase: FOA43_000117.
  1,2-Diacyl-sn-glycerol <=> Phosphatidate. CTP + 1,2-Diacyl-sn-glycerol <=> CDP + Phosphatidate (R09944, EC 2.7.1.174). Catalysed by diacylglycerol kinase (CTP): FOA43_004690.
  Phosphatidylcholine <=> (9Z,12Z,15Z)-Octadecatrienoic acid. Phosphatidylcholine + H2O <=> 1-Acyl-sn-glycero-3-phosphocholine + (9Z,12Z,15Z)-Octadecatrienoic acid (R07859, EC 3.1.1.4). Catalysed by TAG lipase / steryl ester hydrolase / phospholipase A2 / LPA acyltransferase: FOA43_003779.
  Phosphatidylethanolamine <=> Phosphatidyl-N-methylethanolamine. S-Adenosyl-L-methionine + Phosphatidylethanolamine <=> S-Adenosyl-L-homocysteine + Phosphatidyl-N-methylethanolamine (R02056, EC 2.1.1.17). Catalysed by phosphatidylethanolamine/phosphatidyl-N-methylethanolamine N-methyltransferase: FOA43_002513.
  Phosphatidyl-N-methylethanolamine <=> Phosphatidyl-N-dimethylethanolamine. S-Adenosyl-L-methionine + Phosphatidyl-N-methylethanolamine <=> S-Adenosyl-L-homocysteine + Phosphatidyl-N-dimethylethanolamine (R03424, EC 2.1.1.71). Catalysed by phosphatidylethanolamine/phosphatidyl-N-methylethanolamine N-methyltransferase: FOA43_002513.
  Phosphatidyl-N-dimethylethanolamine <=> Phosphatidylcholine. S-Adenosyl-L-methionine + Phosphatidyl-N-dimethylethanolamine <=> S-Adenosyl-L-homocysteine + Phosphatidylcholine (R01320, EC 2.1.1.71). Catalysed by phosphatidylethanolamine/phosphatidyl-N-methylethanolamine N-methyltransferase: FOA43_002513.
  Phosphatidylethanolamine <=> 1,2-Diacyl-sn-glycerol. CDP-ethanolamine + 1,2-Diacyl-sn-glycerol <=> CMP + Phosphatidylethanolamine (R02057, EC 2.7.8.1). Catalysed by ethanolaminephosphotransferase: FOA43_004123.
  ADP <=> ATP. ATP + NDP <=> ADP + Nucleoside triphosphate (R00331, EC 2.7.4.6). Catalysed by nucleoside-diphosphate kinase: NDK1 (FOA43_000051).
  L-Ornithine <=> L-Glutamate 5-semialdehyde. L-Ornithine + 2-Oxoglutarate <=> L-Glutamate 5-semialdehyde + L-Glutamate (R00667, EC 2.6.1.13). Catalysed by ornithine--oxo-acid transaminase: CAR2 (FOA43_003767).
  L-Glutamate 5-semialdehyde <=> L-Glutamyl 5-phosphate. L-Glutamate 5-semialdehyde + Orthophosphate + NADP+ <=> L-Glutamyl 5-phosphate + NADPH + H+ (R03313, EC 1.2.1.41). Catalysed by glutamate-5-semialdehyde dehydrogenase: FOA43_004229.
  N-Acetyl-L-glutamate 5-semialdehyde <=> N-Acetyl-L-glutamate 5-phosphate. N-Acetyl-L-glutamate 5-semialdehyde + Orthophosphate + NADP+ <=> N-Acetyl-L-glutamate 5-phosphate + NADPH + H+ (R03443, EC 1.2.1.38). Catalysed by N-acetyl-gamma-glutamyl-phosphate reductase / acetylglutamate kinase: ARG5.
  L-Ornithine <=> Putrescine. L-Ornithine <=> Putrescine + CO2 (R00670, EC 4.1.1.17). Catalysed by ornithine decarboxylase: FOA43_004523.
  N-Methylputrescine <=> 1-Methylpyrrolinium. N-Methylputrescine + Oxygen + H+ <=> 1-Methylpyrrolinium + Hydrogen peroxide + Ammonia (R04027, EC 1.4.3.21). Catalysed by primary-amine oxidase: FOA43_003998.
  S-Adenosylmethioninamine + Putrescine <=> Spermidine. S-Adenosylmethioninamine + Putrescine <=> 5'-Methylthioadenosine + Spermidine (R01920, EC 2.5.1.16). Catalysed by spermidine synthase: SPE3 (FOA43_000027).
  sn-Glycerol 3-phosphate <=> Glycerone phosphate. sn-Glycerol 3-phosphate + NAD+ <=> Glycerone phosphate + NADH + H+ (R00842, EC 1.1.1.8). Catalysed by glycerol-3-phosphate dehydrogenase (NAD+): FOA43_004244.
  sn-Glycerol 3-phosphate <=> Glycerone phosphate. sn-Glycerol 3-phosphate + FAD <=> Glycerone phosphate + FADH2 (R00848, EC 1.1.5.3). Catalysed by glycerol-3-phosphate dehydrogenase: FOA43_001677.
